1249656.3 (emmamglass/PATHGENN): Biotin metabolism
Organism: Ehrlichia chaffeensis str. Wakulla
6 reactions and 7 genes.
The model file names no subsystems; reactions are grouped by the subsystem or pathway that their identifiers have in BiGG, VMH, KEGG or MetaCyc, so a group may be only a fragment of its pathway.
Identifiers like ech:ECH_0950 are KEGG genes, often of other species, which seem to stand in for this genome's matching genes.

1. 6-Carboxyhexanoyl-Coa:L-Alanine C-Carboxyhexanoyltransferase (Decarboxylating) (rxn02297_c), EC 2.3.1.47
   L-Alanine + Pimeloyl-CoA + H+ ⇌ 8-Amino-7-oxononanoate + CoA + CO2  (cytosol)
   Genes: ech:ECH_0950

2. 7,8-diaminonanoate transaminase (rxn27779_c), EC 2.6.1.62
   S-Adenosyl-L-methionine + 8-Amino-7-oxononanoate ⇌ S-Adenosyl-4-methylthio-2-oxobutanoate + 7-8-Diaminononanoate  (cytosol)
   Genes: ech:ECH_0666

3. 7,8-Diaminononanoate:carbon-dioxide cyclo-ligase (rxn27785_c), EC 6.3.3.3
   7-8-Diaminononanoate + ATP + CO2 → Dethiobiotin + ADP + Phosphate + 3 H+  (cytosol)
   Genes: ech:ECH_1110 or sgl:SG1466

4. S-Adenosyl-L-Methionine:Malonyl-Coa O-Methyltransferase (rxn16385_c), EC 2.1.1.197
   S-Adenosyl-L-methionine + Malonyl-CoA ⇌ Malonyl-CoA methyl ester + S-Adenosyl-homocysteine  (cytosol)
   Genes: psal:PSLF89_480 or ech:ECH_0035

5. Biotin:CoA ligase (AMP-forming) (rxn00792_c), EC 6.2.1.11, 6.3.4.10, 6.3.4.11
   BIOT + ATP → Biotinyl-5-AMP + PPi  (cytosol)
   Genes: echa:ECHHL_0752

6. Biotinyl-5'-AMP:apo-[carboxylase] ligase (AMP-forming) (rxn06864_c), EC 6.3.4.10, 6.3.4.11, 6.3.4.15
   Apo-[carboxylase] + Biotinyl-5-AMP ⇌ Holo-[carboxylase] + AMP + 2 H+  (cytosol)
   Genes: echa:ECHHL_0752

Genes: ech:ECH_0950, psal:PSLF89_480, ech:ECH_0035, ech:ECH_1110, sgl:SG1466, ech:ECH_0666, echa:ECHHL_0752